Cardiolipin Biosynthesis CL(a-13:0/i-14:0/i-13:0/i-12:0)[rac] (SMP0559736, PW591786)

Organism: Bos taurus
Category: Metabolite Pathway / Metabolic
Propagated by homology from SMP0389253

Summary
Cardiolipin (CL) is an important component of the inner mitochondrial membrane where it constitutes about 20% of the total lipid composition. It is essential for the optimal function of numerous enzymes that are involved in mitochondrial energy metabolism (Wikipedia). Cardiolipin biosynthesis occurs mainly in the mitochondria, but there also exists an alternative synthesis route for CDP-diacylglycerol that takes place in the endoplasmic reticulum. This second route may supplement this pathway. All membrane-localized enzymes are coloured dark green in the image. First, dihydroxyacetone phosphate (or glycerone phosphate) from glycolysis is used by the cytosolic enzyme glycerol-3-phosphate dehydrogenase [NAD(+)] to synthesize sn-glycerol 3-phosphate. Second, the mitochondrial outer membrane enzyme glycerol-3-phosphate acyltransferase esterifies an acyl-group to the sn-1 position of sn-glycerol 3-phosphate to form 1-acyl-sn-glycerol 3-phosphate (lysophosphatidic acid or LPA). Third, the enzyme 1-acyl-sn-glycerol-3-phosphate acyltransferase converts LPA into phosphatidic acid (PA or 1,2-diacyl-sn-glycerol 3-phosphate) by esterifying an acyl-group to the sn-2 position of the glycerol backbone. PA is then transferred to the inner mitochondrial membrane to continue cardiolipin synthesis. Fourth, magnesium-dependent phosphatidate cytidylyltransferase catalyzes the conversion of PA into CDP-diacylglycerol. Fifth, CDP-diacylglycerol--glycerol-3-phosphate 3-phosphatidyltransferase synthesizes phosphatidylglycerophosphate (PGP). Sixth, phosphatidylglycerophosphatase and protein-tyrosine phosphatase dephosphorylates PGP to form phosphatidylglycerol (PG). Last, cardiolipin synthase catalyzes the synthesis of cardiolipin by transferring a phosphatidyl group from a second CDP-diacylglycerol to PG. It requires a divalent metal cation cofactor.

Proteins
Glycerol-3-phosphate dehydrogenase [NAD(+)], cytoplasmic (GPD1, Q5EA88); Glycerol-3-phosphate dehydrogenase [NAD(+)], cytoplasmic (GPD1, Q2HJE6); Phosphatidate cytidylyltransferase 2 (CDS2, A0JNC1); CDP-diacylglycerol--glycerol-3-phosphate 3-phosphatidyltransferase, mitochondrial (PGS1, Q2KJ28); Glycerol-3-phosphate acyltransferase; 1-Acyl-sn-glycerol-3-phosphate acyltransferase epsilon; Phosphatidylglycerophosphatase and protein-tyrosine phosphatase 1; Cardiolipin synthase

Genes in the diagram
GPAM, AGPAT4, PTPMT1, CRLS1

Metabolites
Anteisotridecanoyl-CoA; CDP-DG(a-13:0/i-14:0); CDP-DG(i-13:0/i-12:0); Coenzyme A; Cytidine monophosphate; Cytidine triphosphate; Dihydroxyacetone phosphate; Glycerol 3-phosphate; Hydrogen Ion; Isotetradecanoyl-CoA; LysoPA(a-13:0/0:0); NAD; NADH; PA(a-13:0/i-14:0); PG(16:0/16:0); PGP(a-13:0/i-14:0); Phosphate; Pyrophosphate; Water

Reactions among these elements
1. Dihydroxyacetone phosphate + NADH => Glycerol 3-phosphate + NAD; enzyme: Glycerol-3-phosphate dehydrogenase [NAD(+)], cytoplasmic (GPD1)
2. Anteisotridecanoyl-CoA + Glycerol 3-phosphate => Coenzyme A + LysoPA(a-13:0/0:0); enzyme: Glycerol-3-phosphate acyltransferase
3. LysoPA(a-13:0/0:0) + Isotetradecanoyl-CoA => PA(a-13:0/i-14:0) + Coenzyme A; enzyme: 1-Acyl-sn-glycerol-3-phosphate acyltransferase epsilon
4. Cytidine triphosphate + PA(a-13:0/i-14:0) => Pyrophosphate + CDP-DG(a-13:0/i-14:0); enzyme: Phosphatidate cytidylyltransferase 2
5. CDP-DG(a-13:0/i-14:0) + Glycerol 3-phosphate => PGP(a-13:0/i-14:0) + Cytidine monophosphate; enzyme: CDP-diacylglycerol--glycerol-3-phosphate 3-phosphatidyltransferase, mitochondrial

References
PMID 16305752, PMID 16276094, PMID 19393038